One subsystem of 112904.0 (lanl/friendlyNets), a genome-scale metabolic model of Enterococcus villorum: 57 reactions and 32 genes.
The model file names no subsystems; reactions are grouped by the subsystem or pathway that their identifiers have in BiGG, VMH, KEGG or MetaCyc, so a group may be only a fragment of its pathway.

- CMP + ATP + H+ <=> CDP + ADP in the cytosol. ATP:CMP phosphotransferase (EC 2.7.4.14, 2.7.4.25), encoded by WP_081185108.1.
- CDP + trdrd => H2O + dCDP + trdox in the cytosol. 2'-Deoxycytidine diphosphate:oxidized-thioredoxin 2'-oxidoreductase (EC 1.17.4.1), encoded by WP_010751808.1 and WP_081182594.1 and WP_081183273.1.
- dCDP + ATP <=> dCTP + ADP in the cytosol. ATP:dCDP phosphotransferase (EC 2.7.4.6), encoded by WP_081182652.1.
- Cytidine + dCTP <=> CMP + H+ + dCDP in the cytosol. dCTP:cytidine 5'-phosphotransferase (EC 2.7.1.48), encoded by WP_081184547.1.
- dCMP + ATP + H+ <=> ADP + dCDP in the cytosol. ATP:dCMP phosphotransferase (EC 2.7.4.14, 2.7.4.25), encoded by WP_081185108.1.
- Uridine + dCTP <=> H+ + UMP + dCDP in the cytosol. dCTP:uridine 5'-phosphotransferase (EC 2.7.1.48), encoded by WP_081184547.1.
- dATP + Uridine <=> dADP + H+ + UMP in the cytosol. dATP:uridine 5'-phosphotransferase (EC 2.7.1.48), encoded by WP_081184547.1.
- dGTP + Uridine <=> H+ + UMP + dGDP in the cytosol. dGTP:uridine 5'-phosphotransferase (EC 2.7.1.48), encoded by WP_081184547.1.
- ATP + H+ + UMP <=> ADP + UDP in the cytosol. ATP:UMP phosphotransferase (EC 2.7.4.14, 2.7.4.22, 2.7.4.4), encoded by WP_010752137.1.
- Uridine + dUTP <=> H+ + UMP + dUDP in the cytosol. dUTP:uridine 5'-phosphotransferase (EC 2.7.1.48), encoded by WP_081184547.1.
- ITP + Uridine <=> H+ + IDP + UMP in the cytosol. ITP:uridine 5'-phosphotransferase (EC 2.7.1.48), encoded by WP_081184547.1.
- ITP + Cytidine <=> IDP + CMP + H+ in the cytosol. ITP:cytidine 5'-phosphotransferase (EC 2.7.1.48), encoded by WP_081184547.1.
- dUTP + Cytidine <=> dUDP + CMP + H+ in the cytosol. dUTP:cytidine 5'-phosphotransferase (EC 2.7.1.48), encoded by WP_081184547.1.
- ATP + dUDP <=> ADP + dUTP in the cytosol. ATP:dUDP phosphotransferase (EC 2.7.4.6), encoded by WP_081182652.1.
- H2O + dUTP => PPi + 2 H+ + dUMP in the cytosol. dUTP nucleotidohydrolase (EC 3.6.1.19, 3.6.1.23), encoded by WP_010750123.1.
- ATP + H+ + dUMP <=> ADP + dUDP in the cytosol. ATP:dUMP phosphotransferase (EC 2.7.4.4, 2.7.4.9), encoded by WP_081184705.1.
- 5-10-Methylenetetrahydrofolate + dUMP => dTMP + Dihydrofolate in the cytosol. 5,10-Methylenetetrahydrofolate:dUMP C-methyltransferase (EC 2.1.1.45), encoded by WP_081185128.1.
- ATP + H+ + dTMP <=> ADP + dTDP in the cytosol. ATP:dTMP phosphotransferase (EC 2.7.4.12, 2.7.4.13, 2.7.4.9), encoded by WP_081184705.1.
- ATP + dTDP <=> ADP + TTP in the cytosol. ATP:dTDP phosphotransferase (EC 2.7.4.6), encoded by WP_081182652.1.
- Uridine + TTP => H+ + UMP + dTDP in the cytosol. dTTP:uridine 5'-phosphotransferase (EC 2.7.1.48), encoded by WP_081184547.1.
- TTP + Cytidine => CMP + H+ + dTDP in the cytosol. dTTP:cytidine 5'-phosphotransferase (EC 2.7.1.48), encoded by WP_081184547.1.
- dGTP + Cytidine <=> CMP + H+ + dGDP in the cytosol. dGTP:cytidine 5'-phosphotransferase (EC 2.7.1.48), encoded by WP_081184547.1.
- dATP + Cytidine <=> CMP + H+ + dADP in the cytosol. dATP:cytidine 5'-phosphotransferase (EC 2.7.1.48), encoded by WP_081184547.1.
- NADPH + H+ + trdox <=> NADP + trdrd in the cytosol. NADPH:oxidized-thioredoxin oxidoreductase (EC 1.6.4.5, 1.8.1.9), encoded by WP_081183162.1 or WP_275078369.1.
- trdrd + CTP => trdox + H2O + dCTP in the cytosol. 2'-Deoxyuridine 5'-triphosphate:oxydized-thioredoxin 2'-oxidoreductase (EC 1.17.4.2), encoded by WP_081182444.1.
- UTP + trdrd => H2O + dUTP + trdox in the cytosol. 2'-Deoxyuridine 5'-triphosphate:oxydized-thioredoxin 2'-oxidoreductase (EC 1.17.4.2), encoded by WP_081182444.1.
- UDP + trdrd => H2O + dUDP + trdox in the cytosol. 2'-Deoxyuridine 5'-diphosphate:oxidized-thioredoxin 2'-oxidoreductase (EC 1.17.4.1), encoded by WP_010751808.1 and WP_081182594.1 and WP_081183273.1.
- ATP + CDP <=> ADP + CTP in the cytosol. ATP:CDP phosphotransferase (EC 2.7.4.6), encoded by WP_081182652.1.
- 2'-Deoxy-5-hydroxymethylcytidine-5'-diphosphate + ATP => 2'-Deoxy-5-hydroxymethylcytidine-5'-triphosphate + ADP in the cytosol. ATP:2'-deoxy-5-hydroxymethylcytidine-5'-diphosphate phosphotransferase (EC 2.7.4.6), encoded by WP_081182652.1.
- H2O + dCMP => Deoxycytidine + Phosphate in the cytosol. 2'-Deoxycytidine 5'-monophosphate phosphohydrolase (EC 3.1.3.-, 3.1.3.5), encoded by WP_081181469.1.
- H2O + H+ + Deoxycytidine => NH3 + Deoxyuridine in the cytosol. Deoxycytidine aminohydrolase (EC 3.5.4.14, 3.5.4.5), encoded by WP_081184016.1.
- Deoxyuridine + ATP => ADP + H+ + dUMP in the cytosol. ATP:deoxyuridine 5'-phosphotransferase (EC 2.7.1.21), encoded by WP_010751728.1.
- Phosphate + Deoxyuridine <=> Uracil + deoxyribose-1-phosphate in the cytosol. deoxyuridine:orthophosphate 2-deoxy-D-ribosyltransferase (EC 2.4.2.1, 2.4.2.23, 2.4.2.3), encoded by WP_081184019.1 or WP_081184009.1 or WP_081184011.1.
- Uracil + PRPP => PPi + H+ + UMP in the cytosol. UMP:diphosphate phospho-alpha-D-ribosyltransferase (EC 2.4.2.9), encoded by WP_081181456.1 and WP_010751722.1.
- Phosphate + Uridine <=> Uracil + Ribose 1-phosphate in the cytosol. Uridine:phosphate alpha-D-ribosyltransferase (EC 2.4.2.2, 2.4.2.3), encoded by WP_081184019.1.
- Phosphate + Cytidine <=> Cytosine + Ribose 1-phosphate in the cytosol. Cytidine:orthophosphate alpha-D-ribosyltransferase (EC 2.4.2.2), encoded by WP_081184019.1.
- Thymidine + Phosphate <=> Thymine + deoxyribose-1-phosphate in the cytosol. thymidine:phosphate deoxy-alpha-D-ribosyltransferase (EC 2.4.2.2, 2.4.2.4), encoded by WP_081184019.1.
- H2O + H+ + dCMP => dUMP + NH3 in the cytosol. dCMP aminohydrolase (EC 3.5.4.12), encoded by WP_081181299.1.
- S-Dihydroorotate + H2O <=> N-Carbamoyl-L-aspartate + H+ in the cytosol. (S)-Dihydroorotate amidohydrolase (EC 3.5.2.3), encoded by WP_081181460.1.
- GTP + Cytidine => GDP + CMP + H+ in the cytosol. GTP:cytidine 5'-phosphotransferase (EC 2.7.1.-, 2.7.1.48), encoded by WP_081184547.1.
- 2',3'-Cyclic CMP + H2O => 3'-CMP + H+ in the cytosol. 2',3'-Cyclic CMP 3'-nucleotidohydrolase (EC 3.1.4.16), encoded by WP_081182663.1.
- 2',3'-Cyclic UMP + H2O => 3'-UMP + H+ in the cytosol. 2',3'-Cyclic UMP 3'-nucleotidohydrolase (EC 3.1.4.16), encoded by WP_081182663.1.
- H2O + 2 ATP + L-Glutamine + H2CO3 => 2 ADP + Phosphate + L-Glutamate + 2 H+ + Carbamoylphosphate in the cytosol. hydrogen-carbonate:L-glutamine amido-ligase (ADP-forming, carbamate-phosphorylating) (EC 6.3.5.5), encoded by WP_081181464.1 and WP_081181462.1.
- L-Aspartate + Carbamoylphosphate => Phosphate + H+ + N-Carbamoyl-L-aspartate in the cytosol. Carbamoyl-phosphate:L-aspartate carbamoyltransferase (EC 2.1.3.2), encoded by WP_081181458.1.
- ATP + Cytidine => ADP + CMP + H+ in the cytosol. ATP:cytidine 5'-phosphotransferase (EC 2.7.1.-, 2.7.1.213, 2.7.1.48), encoded by WP_081184547.1.
- NAD + S-Dihydroorotate <=> NADH + H+ + Orotate in the cytosol. (S)-dihydroorotate:NAD+ oxidoreductase (EC 1.3.1.14, 1.3.3.2), encoded by WP_081181466.1 or WP_081181465.1.
- Orotate + PRPP => PPi + H+ + Orotidylic acid in the cytosol. Orotidine-5'-phosphate:diphosphate phospho-alpha-D-ribosyl-transferase (EC 2.4.2.10), encoded by WP_081181468.1.
- Orotidylic acid + H+ => CO2 + UMP in the cytosol. orotidine-5'-phosphate carboxy-lyase (UMP-forming) (EC 4.1.1.23), encoded by WP_081181467.1.
- ATP + Thymidine => dTMP + ADP + H+ in the cytosol. ATP:thymidine 5'-phosphotransferase (EC 2.7.1.21), encoded by WP_010751728.1.
- H2O + H+ + Cytidine => NH3 + Uridine in the cytosol. Cytidine aminohydrolase (EC 3.5.4.5), encoded by WP_081184016.1.
- UTP + Uridine => UDP + H+ + UMP in the cytosol. UTP:uridine 5'-phosphotransferase (EC 2.7.1.48), encoded by WP_081184547.1.
- GTP + Uridine => GDP + H+ + UMP in the cytosol. GTP:uridine 5'-phosphotransferase (EC 2.7.1.48), encoded by WP_081184547.1.
- ATP + Uridine => ADP + H+ + UMP in the cytosol. ATP:uridine 5'-phosphotransferase (EC 2.7.1.48), encoded by WP_081184547.1.
- ATP + UDP <=> ADP + UTP in the cytosol. ATP:UDP phosphotransferase (EC 2.7.4.6), encoded by WP_081182652.1.
- H2O + ATP + L-Glutamine + UTP => ADP + Phosphate + L-Glutamate + CTP + 2 H+ in the cytosol. UTP:L-glutamine amido-ligase (ADP-forming) (EC 6.3.4.2), encoded by WP_081184732.1.
- ATP + NH3 + UTP => ADP + Phosphate + CTP + 2 H+ in the cytosol. UTP:ammonia ligase(ADP-forming) (EC 6.3.4.2), encoded by WP_081184732.1.
- UTP + Cytidine => UDP + CMP + H+ in the cytosol. UTP:cytidine 5'-phosphotransferase (EC 2.7.1.48), encoded by WP_081184547.1.

Subsystem: Pyrimidine metabolism